Vitamin B6 metabolism in Erwinia amylovora CFBP1430
Subsystem of Erwinia_amylovora_CFBP1430_SEED_model (roschlec/phdproject), a genome-scale metabolic model of Erwinia amylovora CFBP1430. It holds 12 reactions and 22 genes.
The model file names no subsystems; reactions are grouped by the subsystem or pathway that their identifiers have in BiGG, VMH, KEGG or MetaCyc, so a group may be only a fragment of its pathway.

1. D-erythrose 4-phosphate:NAD+ oxidoreductase (rxn01331_c0), EC 1.2.1.72
   H2O + NAD + D-Erythrose4-phosphate → NADH + 2 H+ + 4-Phosphoerythronate  (cytosol_0)
   Genes: (fig|665029.12.peg.5716 or fig|665029.12.peg.1962) or (fig|665029.12.peg.620 or fig|665029.12.peg.4374)

2. 4-phospho-D-erythronate:NAD+ 2-oxidoreductase (rxn02939_c0), EC 1.1.1.290
   NAD + 4-Phosphoerythronate ⇌ NADH + H+ + 2-Oxo-3-hydroxy-4-phosphobutanoate  (cytosol_0)
   Genes: fig|665029.12.peg.6154 or fig|665029.12.peg.2400

3. O-Phospho-4-hydroxy-L-threonine:2-oxoglutarate aminotransferase (rxn03445_c0), EC 2.6.1.52
   2-Oxoglutarate + 4-(Phosphonooxy)-threonine ⇌ L-Glutamate + 2-Oxo-3-hydroxy-4-phosphobutanoate  (cytosol_0)
   Genes: fig|665029.12.peg.5086 or fig|665029.12.peg.1332

4. NAD-dependent threonine 4-phosphate dehydrogenase (rxn03951_c0), EC 1.1.1.262
   NAD + 4-(Phosphonooxy)-threonine ⇌ NADH + H+ + 2-Amino-3-oxo-4-phosphonooxybutyrate  (cytosol_0)
   Genes: (fig|665029.12.peg.2910 or fig|665029.12.peg.6664) or (fig|665029.12.peg.2910 or fig|665029.12.peg.6664)

5. rxn05116 (rxn05116_c0)
   H+ + 2-Amino-3-oxo-4-phosphonooxybutyrate → CO2 + 3-Amino-2-oxopropyl phosphate  (cytosol_0)
   Genes: fig|665029.12.peg.6664 or fig|665029.12.peg.2910

6. pyridoxine 5'-phosphate synthase (rxn04070_c0), EC 2.6.99.2
   1-deoxy-D-xylulose5-phosphate + 3-Amino-2-oxopropyl phosphate → 2 H2O + Phosphate + H+ + Pyridoxine phosphate  (cytosol_0)
   Genes: fig|665029.12.peg.2607 or fig|665029.12.peg.6361

7. ATP pyridoxine 5 phosphotransferase (rxn01396_c0), EC 2.7.1.-, 2.7.1.35
   ATP + Pyridoxol ⇌ ADP + H+ + Pyridoxine phosphate  (cytosol_0)
   Genes: (fig|665029.12.peg.5452 or fig|665029.12.peg.1698 or fig|665029.12.peg.5451 or fig|665029.12.peg.1697) or (fig|665029.12.peg.6690 or fig|665029.12.peg.2936)

8. Pyridoxine 5-phosphate:oxygen oxidoreductase (deaminating) (rxn00209_c0), EC 1.4.3.5
   O2 + Pyridoxine phosphate → Pyridoxal phosphate + H2O2  (cytosol_0)
   Genes: fig|665029.12.peg.5449 or fig|665029.12.peg.1695

9. ATP:pyridoxal 5'-phosphotransferase (rxn00124_c0), EC 2.7.1.35
   ATP + Pyridoxal ⇌ ADP + Pyridoxal phosphate + H+  (cytosol_0)
   Genes: (fig|665029.12.peg.5452 or fig|665029.12.peg.1698 or fig|665029.12.peg.5451 or fig|665029.12.peg.1697) or (fig|665029.12.peg.2936 or fig|665029.12.peg.6690)

10. O-Phospho-4-hydroxy-L-threonine phospho-lyase (adding water) (rxn03446_c0), EC 4.2.3.1
   H2O + 4-(Phosphonooxy)-threonine → Phosphate + 4-Hydroxy-L-threonine  (cytosol_0)
   Genes: fig|665029.12.peg.6689 or fig|665029.12.peg.2935

11. ATP:pyridoxal 5'-phosphotransferase (rxn01807_c0), EC 2.7.1.35
   ATP + PM ⇌ ADP + H+ + Pyridoxamine phosphate  (cytosol_0)
   Genes: (fig|665029.12.peg.5452 or fig|665029.12.peg.1698 or fig|665029.12.peg.1697 or fig|665029.12.peg.5451) or (fig|665029.12.peg.6690 or fig|665029.12.peg.2936)

12. Pyridoxamine-5'-phosphate:oxygen oxidoreductase (deaminating) (rxn00208_c0), EC 1.4.3.5
   H2O + O2 + Pyridoxamine phosphate → NH3 + Pyridoxal phosphate + H2O2  (cytosol_0)
   Genes: fig|665029.12.peg.1695 or fig|665029.12.peg.5449